Path2Models BMID000000140666: Vitamin B6 metabolism
Organism: Kribbella flavida (strain DSM 17836 / JCM 10339 / NBRC 14399)
20 reactions and 13 genes.
The model assigns no subsystems; reactions are grouped by the KEGG pathway of their KEGG reaction, so a group may be only a fragment of its pathway. Arrows are two-way because the pipeline did not curate directions.

1. Pyridoxamine-5'-phosphate:oxygen oxidoreductase (deaminating) (MNXR4532_i), EC 1.4.3.5
   H2O + pyridoxamine 5'-phosphate(1-) + dioxygen <=> NH4(+) + pyridoxal 5'-phosphate + hydrogen peroxide  (intracellular)
   Genes: Kfla_5889 or MetaCyc_GI0F_5942_MONOMER
   KEGG R00277

2. Pyridoxamine:oxygen oxidoreductase (deaminating) (MNXR14875_i), EC 1.4.3.5
   H2O + dioxygen + pyridoxaminium(1+) <=> NH4(+) + hydrogen peroxide + pyridoxal  (intracellular)
   Genes: Kfla_5889
   KEGG R01710

3. ATP:pyridoxal 5'-phosphotransferase (MNXR4538_i), EC 2.7.1.35
   H(+) + pyridoxal 5'-phosphate + ADP <=> ATP + pyridoxal  (intracellular)
   Genes: Kfla_4736 or MetaCyc_GI0F_4777_MONOMER
   KEGG R00174

4. Pyridoxine:oxygen oxidoreductase (deaminating) (MNXR4540_i), EC 1.1.3.12, 1.4.3.5
   dioxygen + pyridoxine <=> hydrogen peroxide + pyridoxal  (intracellular)
   Genes: Kfla_5889
   KEGG R01711

5. Pyridoxine:NADP+ 4-oxidoreductase (MNXR6914_i), EC 1.1.1.65
   H(+) + pyridoxal + NADPH <=> pyridoxine + NADP(+)  (intracellular)
   Genes: Kfla_5889
   KEGG R01708

6. ATP:pyridoxine 5'-phosphotransferase (MNXR4539_i), EC 2.7.1.-, 2.7.1.35
   H(+) + pyridoxine 5'-phosphate(2-) + ADP <=> ATP + pyridoxine  (intracellular)
   Genes: Kfla_4736
   KEGG R01909

7. pyridoxine-5'-phosphate phosphohydrolase (MNXR4141_i), EC 3.1.3.74
   H2O + pyridoxine 5'-phosphate(2-) <=> pyridoxine + phosphate  (intracellular)
   Genes: Kfla_4736
   KEGG R01911

8. pyridoxal-5'-phosphate phosphohydrolase (MNXR4543_i), EC 3.1.3.74
   pyridoxal + phosphate <=> pyridoxal 5'-phosphate + H2O  (intracellular)
   Genes: Kfla_4736
   KEGG R00173

9. Pyridoxal 5-phosphate synthase (MNXR60414_i), EC 4.3.3.6
   H(+) + pyridoxal 5'-phosphate + 3 H2O + L-glutamate + phosphate <=> D-ribulose 5-phosphate(2-) + L-glutamine zwitterion + D-glyceraldehyde 3-phosphate  (intracellular)
   Genes: Kfla_4409 or Kfla_4427
   KEGG R07456

10. Pyridoxine 5-phosphate:oxygen oxidoreductase (MNXR4138_i), EC 1.4.3.5
   dioxygen + pyridoxine 5'-phosphate(2-) <=> pyridoxal 5'-phosphate + hydrogen peroxide  (intracellular)
   Genes: Kfla_5889 or MetaCyc_GI0F_5942_MONOMER
   KEGG R00278

11. Pyridoxal:NAD+ 4-oxidoreductase (MNXR6819_i), EC 1.1.1.107
   H(+) + NADH(2-) + 4-pyridoxolactone <=> pyridoxal + NAD(+)  (intracellular)
   Genes: MetaCyc_GI0F_5219_MONOMER
   KEGG R01707

12. NAD-dependent threonine 4-phosphate dehydrogenase (MNXR56517_i), EC 1.1.1.262
   2 H(+) + NADH(2-) + (2S)-2-amino-3-oxo-4-(phosphonatooxy)butanoate <=> 4-(phosphonooxy)-L-threonine + NAD(+)  (intracellular)
   KEGG R05681

13. 4-phospho-D-erythronate:NAD+ 2-oxidoreductase (MNXR4160_i), EC 1.1.1.290
   H(+) + NADH(2-) + (R)-3-hydroxy-2-oxo-4-(phosphonatoooxy)butanoate <=> 4-O-phosphonato-D-erythronate(3-) + NAD(+)  (intracellular)
   Genes: MetaCyc_GI0F_4927_MONOMER
   KEGG R04210

14. D-erythrose 4-phosphate:NAD+ oxidoreductase (MNXR1822_i), EC 1.2.1.72
   H2O + D-erythrose 4-phosphate(2-) + NAD(+) <=> 2 H(+) + NADH(2-) + 4-O-phosphonato-D-erythronate(3-)  (intracellular)
   Genes: MetaCyc_GI0F_3291_MONOMER
   KEGG R01825

15. O-Phospho-4-hydroxy-L-threonine phospho-lyase (adding water) (MNXR239_i), EC 4.2.3.1
   H2O + 4-(phosphonooxy)-L-threonine <=> 4-hydroxy-L-threonine + phosphate  (intracellular)
   Genes: Kfla_1225 or Kfla_5065
   KEGG R05086

16. O-Phospho-4-hydroxy-L-threonine:2-oxoglutarate aminotransferase (MNXR32039_i), EC 2.6.1.52
   2-oxoglutarate + 4-(phosphonooxy)-L-threonine <=> (R)-3-hydroxy-2-oxo-4-(phosphonatoooxy)butanoate + L-glutamate  (intracellular)
   Genes: Kfla_5896 or MetaCyc_GI0F_5949_MONOMER
   KEGG R05085

17. ATP:pyridoxal 5'-phosphotransferase (MNXR4534_i), EC 2.7.1.35
   H(+) + pyridoxamine 5'-phosphate(1-) + ADP <=> ATP + pyridoxaminium(1+)  (intracellular)
   Genes: Kfla_4736 or MetaCyc_GI0F_4777_MONOMER
   KEGG R02493

18. pyridoxamine-5'-phosphate phosphohydrolase (MNXR3064_i), EC 3.1.3.74
   H2O + pyridoxamine 5'-phosphate(1-) <=> pyridoxaminium(1+) + phosphate  (intracellular)
   Genes: Kfla_4736
   KEGG R02494

19. R07406 (MNXR60406_i), EC 1.1.1.262
   2 H(+) + (2S)-2-amino-3-oxo-4-(phosphonatooxy)butanoate <=> 3-ammonio-2-oxopropyl phosphate(1-) + CO(2)  (intracellular)
   KEGG R07406

20. pyridoxine 5'-phosphate synthase (MNXR8716_i), EC 2.6.99.2
   H(+) + 2 H2O + pyridoxine 5'-phosphate(2-) + phosphate <=> 3-ammonio-2-oxopropyl phosphate(1-) + 1-deoxy-D-xylulose 5-phosphate(2-)  (intracellular)
   KEGG R05838